Biosynthesis of secondary metabolites - Arcobacter roscoffensis (part 1 of 2)
KEGG pathway aros01110
Organism: Arcobacter roscoffensis (Prokaryotes > Bacteria > Campylobacterota > Arcobacter)
Genes are placed on KEGG's reference pathway by orthology. The organism may not use every step.
Class: Pathway map

## Valine/isoleucine biosynthesis, pyruvate => valine / 2-oxobutanoate => isoleucine (module M00019, complete in this genome)
1. Pyruvate <=> (S)-2-Acetolactate. (S)-2-Acetolactate + CO2 <=> 2 Pyruvate (R00226, EC 2.2.1.6). Catalysed by acetolactate synthase I/II/III large subunit: NJU99_08025, NJU99_14700; acetolactate synthase I/III small subunit: ilvN (NJU99_08020).
2. (S)-2-Acetolactate <=> 3-Hydroxy-3-methyl-2-oxobutanoic acid (R05071, EC 1.1.1.86). Catalysed by ketol-acid reductoisomerase: ilvC (NJU99_13250).
3. 3-Hydroxy-3-methyl-2-oxobutanoic acid <=> (R)-2,3-Dihydroxy-3-methylbutanoate. (R)-2,3-Dihydroxy-3-methylbutanoate + NADP+ <=> 3-Hydroxy-3-methyl-2-oxobutanoic acid + NADPH + H+ (R04440, EC 1.1.1.86). Catalysed by ketol-acid reductoisomerase: ilvC.
- Alternative to steps 2-3: (S)-2-Acetolactate => (R)-2,3-Dihydroxy-3-methylbutanoate. (R)-2,3-Dihydroxy-3-methylbutanoate + NADP+ <=> (S)-2-Acetolactate + NADPH + H+ (R04439, EC 1.1.1.86). Catalysed by ketol-acid reductoisomerase: ilvC.
4. (R)-2,3-Dihydroxy-3-methylbutanoate <=> 3-Methyl-2-oxobutanoic acid. (R)-2,3-Dihydroxy-3-methylbutanoate <=> 3-Methyl-2-oxobutanoic acid + H2O (R04441, EC 4.2.1.9). Catalysed by dihydroxy-acid dehydratase: ilvD (NJU99_13820).
5. 3-Methyl-2-oxobutanoic acid <=> L-Valine. L-Valine + 2-Oxoglutarate <=> 3-Methyl-2-oxobutanoic acid + L-Glutamate (R01214, EC 2.6.1.42). Catalysed by branched-chain amino acid aminotransferase: NJU99_00995.
6. New starting compound: 2-Oxobutanoate <=> (S)-2-Aceto-2-hydroxybutanoate. Pyruvate + 2-Oxobutanoate <=> (S)-2-Aceto-2-hydroxybutanoate + CO2 (R08648, EC 2.2.1.6). Catalysed by acetolactate synthase I/II/III large subunit: NJU99_08025, NJU99_14700; acetolactate synthase I/III small subunit: ilvN.
7. (S)-2-Aceto-2-hydroxybutanoate <=> (R)-3-Hydroxy-3-methyl-2-oxopentanoate (R05069, EC 1.1.1.86). Catalysed by ketol-acid reductoisomerase: ilvC.
8. (R)-3-Hydroxy-3-methyl-2-oxopentanoate <=> (R)-2,3-Dihydroxy-3-methylpentanoate. (R)-2,3-Dihydroxy-3-methylpentanoate + NADP+ <=> (R)-3-Hydroxy-3-methyl-2-oxopentanoate + NADPH + H+ (R05068, EC 1.1.1.86). Catalysed by ketol-acid reductoisomerase: ilvC.
9. (R)-2,3-Dihydroxy-3-methylpentanoate <=> (S)-3-Methyl-2-oxopentanoic acid. (R)-2,3-Dihydroxy-3-methylpentanoate <=> (S)-3-Methyl-2-oxopentanoic acid + H2O (R05070, EC 4.2.1.9). Catalysed by dihydroxy-acid dehydratase: ilvD.
10. (S)-3-Methyl-2-oxopentanoic acid <=> L-Isoleucine. L-Isoleucine + 2-Oxoglutarate <=> (S)-3-Methyl-2-oxopentanoic acid + L-Glutamate (R02199, EC 2.6.1.42). Catalysed by branched-chain amino acid aminotransferase: NJU99_00995.

## Histidine biosynthesis, PRPP => histidine (module M00026, complete in this genome)
1. 5-Phospho-alpha-D-ribose 1-diphosphate <=> 1-(5-Phospho-D-ribosyl)-ATP. 1-(5-Phospho-D-ribosyl)-ATP + Diphosphate <=> ATP + 5-Phospho-alpha-D-ribose 1-diphosphate (R01071, EC 2.4.2.17). Catalysed by ATP phosphoribosyltransferase: hisG (NJU99_02175).
2. 1-(5-Phospho-D-ribosyl)-ATP <=> Phosphoribosyl-AMP. 1-(5-Phospho-D-ribosyl)-ATP + H2O <=> Phosphoribosyl-AMP + Diphosphate (R04035, EC 3.6.1.31). Catalysed by phosphoribosyl-AMP cyclohydrolase / phosphoribosyl-ATP pyrophosphohydrolase: hisIE (NJU99_00980).
3. Phosphoribosyl-AMP <=> 5-(5-Phospho-D-ribosylaminoformimino)-1-(5-phosphoribosyl)-imidazole-4-carboxamide. Phosphoribosyl-AMP + H2O <=> 5-(5-Phospho-D-ribosylaminoformimino)-1-(5-phosphoribosyl)-imidazole-4-carboxamide (R04037, EC 3.5.4.19). Catalysed by phosphoribosyl-AMP cyclohydrolase / phosphoribosyl-ATP pyrophosphohydrolase: hisIE.
4. 5-(5-Phospho-D-ribosylaminoformimino)-1-(5-phosphoribosyl)-imidazole-4-carboxamide <=> N-(5'-Phospho-D-1'-ribulosylformimino)-5-amino-1-(5''-phospho-D-ribosyl)-4-imidazolecarboxamide (R04640, EC 5.3.1.16). Catalysed by phosphoribosylformimino-5-aminoimidazole carboxamide ribotide isomerase: hisA (NJU99_03205).
5. N-(5'-Phospho-D-1'-ribulosylformimino)-5-amino-1-(5''-phospho-D-ribosyl)-4-imidazolecarboxamide <=> D-erythro-1-(Imidazol-4-yl)glycerol 3-phosphate. N-(5'-Phospho-D-1'-ribulosylformimino)-5-amino-1-(5''-phospho-D-ribosyl)-4-imidazolecarboxamide + L-Glutamine <=> D-erythro-1-(Imidazol-4-yl)glycerol 3-phosphate + 1-(5'-Phosphoribosyl)-5-amino-4-imidazolecarboxamide + L-Glutamate (R04558, EC 4.3.2.10). Catalysed by imidazole glycerol-phosphate synthase subunit HisF: hisF (NJU99_00515); imidazole glycerol-phosphate synthase subunit HisH: hisH (NJU99_03215).
6. D-erythro-1-(Imidazol-4-yl)glycerol 3-phosphate <=> 3-(Imidazol-4-yl)-2-oxopropyl phosphate. D-erythro-1-(Imidazol-4-yl)glycerol 3-phosphate <=> 3-(Imidazol-4-yl)-2-oxopropyl phosphate + H2O (R03457, EC 4.2.1.19). Catalysed by imidazoleglycerol-phosphate dehydratase: hisB (NJU99_09335).
7. 3-(Imidazol-4-yl)-2-oxopropyl phosphate <=> L-Histidinol phosphate. L-Histidinol phosphate + 2-Oxoglutarate <=> 3-(Imidazol-4-yl)-2-oxopropyl phosphate + L-Glutamate (R03243, EC 2.6.1.9). Catalysed by histidinol-phosphate aminotransferase: hisC (NJU99_01530).
8. L-Histidinol phosphate <=> L-Histidinol. L-Histidinol phosphate + H2O <=> L-Histidinol + Orthophosphate (R03013, EC 3.1.3.15). Catalysed by histidinol-phosphatase (PHP family): NJU99_12485.
9. L-Histidinol <=> L-Histidinal. L-Histidinol + NAD+ <=> L-Histidinal + NADH + H+ (R03012, EC 1.1.1.23). Catalysed by histidinol dehydrogenase: hisD (NJU99_02645).
10. L-Histidinal <=> L-Histidine. L-Histidinal + H2O + NAD+ <=> L-Histidine + NADH + H+ (R01163, EC 1.1.1.23). Catalysed by histidinol dehydrogenase: hisD.

## Heme biosynthesis, plants and bacteria, glutamate => heme (module M00121, complete in this genome)
1. L-Glutamate <=> L-Glutamyl-tRNA(Glu). tRNA(Glu) + L-Glutamate + ATP <=> L-Glutamyl-tRNA(Glu) + Diphosphate + AMP (R05578, EC 6.1.1.17). Catalysed by glutamyl-tRNA synthetase: gltX (NJU99_00535), gltX (NJU99_07855).
2. L-Glutamyl-tRNA(Glu) <=> (S)-4-Amino-5-oxopentanoate. L-Glutamyl-tRNA(Glu) + NADPH + H+ <=> (S)-4-Amino-5-oxopentanoate + tRNA(Glu) + NADP+ (R04109, EC 1.2.1.70). Catalysed by glutamyl-tRNA reductase: hemA (NJU99_02660).
3. (S)-4-Amino-5-oxopentanoate <=> 5-Aminolevulinate. 5-Aminolevulinate <=> (S)-4-Amino-5-oxopentanoate (R02272, EC 5.4.3.8). Catalysed by glutamate-1-semialdehyde 2,1-aminomutase: hemL (NJU99_06515).
4. 5-Aminolevulinate <=> Porphobilinogen. 2 5-Aminolevulinate <=> Porphobilinogen + 2 H2O (R00036, EC 4.2.1.24). Catalysed by porphobilinogen synthase: hemB (NJU99_07710).
5. Porphobilinogen <=> Hydroxymethylbilane. 4 Porphobilinogen + H2O <=> Hydroxymethylbilane + 4 Ammonia (R00084, EC 2.5.1.61). Catalysed by hydroxymethylbilane synthase: hemC (NJU99_12965).
6. Hydroxymethylbilane <=> Uroporphyrinogen III. Hydroxymethylbilane <=> Uroporphyrinogen III + H2O (R03165, EC 4.2.1.75). Catalysed by uroporphyrinogen-III synthase: NJU99_07990.
7. Uroporphyrinogen III <=> Coproporphyrinogen III. Uroporphyrinogen III <=> Coproporphyrinogen III + 4 CO2 (R03197, EC 4.1.1.37). Catalysed by uroporphyrinogen decarboxylase: hemE (NJU99_10345).
8. Coproporphyrinogen III <=> Protoporphyrinogen IX. Coproporphyrinogen III + Oxygen <=> Protoporphyrinogen IX + 2 CO2 + 2 H2O (R03220, EC 1.3.3.3). Catalysed by coproporphyrinogen III oxidase: NJU99_06695. Alternatively: Coproporphyrinogen III + 2 S-Adenosyl-L-methionine <=> Protoporphyrinogen IX + 2 CO2 + 2 L-Methionine + 2 5'-Deoxyadenosine (R06895, EC 1.3.98.3). Catalysed by oxygen-independent coproporphyrinogen III oxidase: hemN (NJU99_07700).
9. Protoporphyrinogen IX => Protoporphyrin. Protoporphyrinogen IX + 3 Acceptor <=> Protoporphyrin + 3 Reduced acceptor (R12605, EC 1.3.99.-). Catalysed by protoporphyrinogen IX oxidase: hemJ (NJU99_00485).
10. Protoporphyrin <=> Heme. Protoporphyrin + Fe2+ <=> Heme + 2 H+ (R00310, EC 4.98.1.1). Catalysed by protoporphyrin/coproporphyrin ferrochelatase: hemH (NJU99_03550).

## Shikimate pathway, phosphoenolpyruvate + erythrose-4P => chorismate (module M00022, complete in this genome)
1. Phosphoenolpyruvate + D-Erythrose 4-phosphate <=> 2-Dehydro-3-deoxy-D-arabino-heptonate 7-phosphate. Phosphoenolpyruvate + D-Erythrose 4-phosphate + H2O <=> 2-Dehydro-3-deoxy-D-arabino-heptonate 7-phosphate + Orthophosphate (R01826, EC 2.5.1.54). Catalysed by 3-deoxy-7-phosphoheptulonate synthase: NJU99_13455.
2. 2-Dehydro-3-deoxy-D-arabino-heptonate 7-phosphate <=> 3-Dehydroquinate. 2-Dehydro-3-deoxy-D-arabino-heptonate 7-phosphate <=> 3-Dehydroquinate + Orthophosphate (R03083, EC 4.2.3.4). Catalysed by 3-dehydroquinate synthase: aroB (NJU99_06850).
3. 3-Dehydroquinate <=> 3-Dehydroshikimate. 3-Dehydroquinate <=> 3-Dehydroshikimate + H2O (R03084, EC 4.2.1.10). Catalysed by 3-dehydroquinate dehydratase II: aroQ (NJU99_03270).
4. 3-Dehydroshikimate <=> Shikimate. Shikimate + NADP+ <=> 3-Dehydroshikimate + NADPH + H+ (R02413, EC 1.1.1.25). Catalysed by shikimate dehydrogenase: NJU99_08300.
5. Shikimate <=> Shikimate 3-phosphate. ATP + Shikimate <=> ADP + Shikimate 3-phosphate (R02412, EC 2.7.1.71). Catalysed by shikimate kinase: NJU99_02640.
6. Shikimate 3-phosphate <=> 5-O-(1-Carboxyvinyl)-3-phosphoshikimate. Phosphoenolpyruvate + Shikimate 3-phosphate <=> Orthophosphate + 5-O-(1-Carboxyvinyl)-3-phosphoshikimate (R03460, EC 2.5.1.19). Catalysed by 3-phosphoshikimate 1-carboxyvinyltransferase: aroA (NJU99_01955).
7. 5-O-(1-Carboxyvinyl)-3-phosphoshikimate <=> Chorismate. 5-O-(1-Carboxyvinyl)-3-phosphoshikimate <=> Chorismate + Orthophosphate (R01714, EC 4.2.3.5). Catalysed by chorismate synthase: aroC (NJU99_11315).

## Tryptophan biosynthesis, chorismate => tryptophan (module M00023, complete in this genome)
1. Chorismate <=> Anthranilate. Chorismate + Ammonia <=> Anthranilate + Pyruvate + H2O (R00985, EC 4.1.3.27). Catalysed by anthranilate synthase component I: NJU99_04265; anthranilate synthase component II: NJU99_12570. Alternatively: Chorismate + L-Glutamine <=> Anthranilate + Pyruvate + L-Glutamate (R00986, EC 4.1.3.27). Catalysed by anthranilate synthase component I: NJU99_04265; anthranilate synthase component II: NJU99_12570.
2. Anthranilate <=> N-(5-Phospho-D-ribosyl)anthranilate. N-(5-Phospho-D-ribosyl)anthranilate + Diphosphate <=> Anthranilate + 5-Phospho-alpha-D-ribose 1-diphosphate (R01073, EC 2.4.2.18). Catalysed by anthranilate phosphoribosyltransferase: trpD (NJU99_07635).
3. N-(5-Phospho-D-ribosyl)anthranilate <=> 1-(2-Carboxyphenylamino)-1-deoxy-D-ribulose 5-phosphate (R03509, EC 5.3.1.24). Catalysed by phosphoribosylanthranilate isomerase: NJU99_10210.
4. 1-(2-Carboxyphenylamino)-1-deoxy-D-ribulose 5-phosphate <=> Indoleglycerol phosphate. 1-(2-Carboxyphenylamino)-1-deoxy-D-ribulose 5-phosphate <=> Indoleglycerol phosphate + CO2 + H2O (R03508, EC 4.1.1.48). Catalysed by indole-3-glycerol phosphate synthase: trpC (NJU99_10160).
5. Indoleglycerol phosphate <=> L-Tryptophan. L-Serine + Indoleglycerol phosphate <=> L-Tryptophan + D-Glyceraldehyde 3-phosphate + H2O (R02722, EC 4.2.1.20). Catalysed by tryptophan synthase alpha chain: trpA (NJU99_11775); tryptophan synthase beta chain: trpB (NJU99_04495), trpB (NJU99_07565).

## Threonine biosynthesis, aspartate => homoserine => threonine (module M00018, complete in this genome)
1. L-Aspartate <=> 4-Phospho-L-aspartate. ATP + L-Aspartate <=> ADP + 4-Phospho-L-aspartate (R00480, EC 2.7.2.4). Catalysed by aspartate kinase: NJU99_07895, NJU99_09820.
2. 4-Phospho-L-aspartate <=> L-Aspartate 4-semialdehyde. L-Aspartate 4-semialdehyde + Orthophosphate + NADP+ <=> 4-Phospho-L-aspartate + NADPH + H+ (R02291, EC 1.2.1.11). Catalysed by aspartate-semialdehyde dehydrogenase: NJU99_10355.
3. L-Aspartate 4-semialdehyde <=> L-Homoserine. L-Homoserine + NAD+ <=> L-Aspartate 4-semialdehyde + NADH + H+ (R01773, EC 1.1.1.3). Catalysed by homoserine dehydrogenase: NJU99_00635. Alternatively: L-Homoserine + NADP+ <=> L-Aspartate 4-semialdehyde + NADPH + H+ (R01775, EC 1.1.1.3). Catalysed by homoserine dehydrogenase: NJU99_00635.
4. L-Homoserine <=> O-Phospho-L-homoserine. ATP + L-Homoserine <=> ADP + O-Phospho-L-homoserine (R01771, EC 2.7.1.39). Catalysed by homoserine kinase: thrB (NJU99_01905).
5. O-Phospho-L-homoserine <=> L-Threonine. O-Phospho-L-homoserine + H2O <=> L-Threonine + Orthophosphate (R01466, EC 4.2.3.1). Catalysed by threonine synthase: thrC (NJU99_02045).

## Pantothenate biosynthesis, valine/L-aspartate => pantothenate (module M00119, complete in this genome)
1. L-Valine <=> 3-Methyl-2-oxobutanoic acid. Reaction R01214 (NJU99_00995), as in step 5 of module M00019.
2. 3-Methyl-2-oxobutanoic acid <=> 2-Dehydropantoate. 5,10-Methylenetetrahydrofolate + 3-Methyl-2-oxobutanoic acid + H2O <=> Tetrahydrofolate + 2-Dehydropantoate (R01226, EC 2.1.2.11). Catalysed by 3-methyl-2-oxobutanoate hydroxymethyltransferase: panB (NJU99_11785).
3. 2-Dehydropantoate <=> (R)-Pantoate. (R)-Pantoate + NADP+ <=> 2-Dehydropantoate + NADPH + H+ (R02472, EC 1.1.1.169). Catalysed by 2-dehydropantoate 2-reductase: NJU99_01560, NJU99_01675.
4. New starting compound: L-Aspartate <=> beta-Alanine. L-Aspartate <=> beta-Alanine + CO2 (R00489, EC 4.1.1.11). Catalysed by aspartate 1-decarboxylase: NJU99_02960.
5. (R)-Pantoate + beta-Alanine <=> Pantothenate. ATP + (R)-Pantoate + beta-Alanine <=> AMP + Diphosphate + Pantothenate (R02473, EC 6.3.2.1). Catalysed by pantoate--beta-alanine ligase: panC (NJU99_13510).

## Leucine biosynthesis, 2-oxoisovalerate => 2-oxoisocaproate (module M00432, complete in this genome)
1. 3-Methyl-2-oxobutanoic acid + Acetyl-CoA <=> alpha-Isopropylmalate. alpha-Isopropylmalate + CoA <=> Acetyl-CoA + 3-Methyl-2-oxobutanoic acid + H2O (R01213, EC 2.3.3.13). Catalysed by 2-isopropylmalate synthase: NJU99_03095.
2. alpha-Isopropylmalate <=> (2R,3S)-3-Isopropylmalate. alpha-Isopropylmalate <=> 2-Isopropylmaleate + H2O (R03968, EC 4.2.1.33). Catalysed by 3-isopropylmalate/(R)-2-methylmalate dehydratase large subunit: NJU99_01235; 3-isopropylmalate/(R)-2-methylmalate dehydratase small subunit: NJU99_06545. Then: (2R,3S)-3-Isopropylmalate <=> 2-Isopropylmaleate + H2O (R04001, EC 4.2.1.33). Catalysed by 3-isopropylmalate/(R)-2-methylmalate dehydratase large subunit: NJU99_01235; 3-isopropylmalate/(R)-2-methylmalate dehydratase small subunit: NJU99_06545.
3. (2R,3S)-3-Isopropylmalate => 4-Methyl-2-oxopentanoate. (2R,3S)-3-Isopropylmalate + NAD+ <=> (2S)-2-Isopropyl-3-oxosuccinate + NADH + H+ (R04426, EC 1.1.1.85). Catalysed by 3-isopropylmalate dehydrogenase: leuB (NJU99_01570), leuB (NJU99_06550). Then: 4-Methyl-2-oxopentanoate + CO2 <=> (2S)-2-Isopropyl-3-oxosuccinate (R01652). Non-enzymatic.

## Cysteine biosynthesis, serine => cysteine (module M00021, complete in this genome)
1. L-Serine <=> O-Acetyl-L-serine. L-Serine + Acetyl-CoA <=> O-Acetyl-L-serine + CoA (R00586, EC 2.3.1.30). Catalysed by serine O-acetyltransferase: cysE (NJU99_09415).
2. O-Acetyl-L-serine + Hydrogen sulfide <=> L-Cysteine. O-Acetyl-L-serine + Hydrogen sulfide <=> L-Cysteine + Acetate (R00897, EC 2.5.1.47). Catalysed by cysteine synthase: cysK (NJU99_14795).

## Riboflavin biosynthesis, plants and bacteria, GTP => riboflavin/FMN/FAD (module M00125, partly present)
1. GTP <=> 2,5-Diamino-6-(5-phospho-D-ribosylamino)pyrimidin-4(3H)-one. GTP + 4 H2O <=> Formate + 2,5-Diamino-6-(5-phospho-D-ribosylamino)pyrimidin-4(3H)-one + 2 Orthophosphate (R00425, EC 3.5.4.25). Catalysed by GTP cyclohydrolase II: ribA (NJU99_05615), ribA (NJU99_07715); 3,4-dihydroxy 2-butanone 4-phosphate synthase / GTP cyclohydrolase II: NJU99_07775.
2. 2,5-Diamino-6-(5-phospho-D-ribosylamino)pyrimidin-4(3H)-one <=> 5-Amino-6-(5'-phosphoribosylamino)uracil. 2,5-Diamino-6-(5-phospho-D-ribosylamino)pyrimidin-4(3H)-one + H2O <=> 5-Amino-6-(5'-phosphoribosylamino)uracil + Ammonia (R03459, EC 3.5.4.26). Catalysed by diaminohydroxyphosphoribosylaminopyrimidine deaminase / 5-amino-6-(5-phosphoribosylamino)uracil reductase: ribD (NJU99_01930).
3. 5-Amino-6-(5'-phosphoribosylamino)uracil <=> 5-Amino-6-(5'-phospho-D-ribitylamino)uracil. 5-Amino-6-(5'-phospho-D-ribitylamino)uracil + NADP+ <=> 5-Amino-6-(5'-phosphoribosylamino)uracil + NADPH + H+ (R03458, EC 1.1.1.193). Catalysed by diaminohydroxyphosphoribosylaminopyrimidine deaminase / 5-amino-6-(5-phosphoribosylamino)uracil reductase: ribD.
4. 5-Amino-6-(5'-phospho-D-ribitylamino)uracil <=> 5-Amino-6-(1-D-ribitylamino)uracil. Reaction R07280. No gene is listed for this step.
5. New starting compound: D-Ribulose 5-phosphate <=> L-3,4-Dihydroxybutan-2-one 4-phosphate. D-Ribulose 5-phosphate <=> L-3,4-Dihydroxybutan-2-one 4-phosphate + Formate (R07281, EC 4.1.99.12). Catalysed by 3,4-dihydroxy 2-butanone 4-phosphate synthase / GTP cyclohydrolase II: NJU99_07775.
6. 5-Amino-6-(1-D-ribitylamino)uracil + L-3,4-Dihydroxybutan-2-one 4-phosphate <=> 6,7-Dimethyl-8-(D-ribityl)lumazine. 5-Amino-6-(1-D-ribitylamino)uracil + L-3,4-Dihydroxybutan-2-one 4-phosphate <=> 6,7-Dimethyl-8-(D-ribityl)lumazine + 2 H2O + Orthophosphate (R04457, EC 2.5.1.78). Catalysed by 6,7-dimethyl-8-ribityllumazine synthase: ribH (NJU99_10850).
7. 6,7-Dimethyl-8-(D-ribityl)lumazine <=> Riboflavin. 2 6,7-Dimethyl-8-(D-ribityl)lumazine <=> Riboflavin + 5-Amino-6-(1-D-ribitylamino)uracil (R00066, EC 2.5.1.9). Catalysed by riboflavin synthase: NJU99_14435.
8. Riboflavin <=> FMN. ATP + Riboflavin <=> ADP + FMN (R00549, EC 2.7.1.26). Catalysed by riboflavin kinase / FMN adenylyltransferase: NJU99_10970.
9. FMN <=> FAD. ATP + FMN <=> Diphosphate + FAD (R00161, EC 2.7.7.2). Catalysed by riboflavin kinase / FMN adenylyltransferase: NJU99_10970.

## C5 isoprenoid biosynthesis, non-mevalonate pathway (module M00096, partly present)
1. D-Glyceraldehyde 3-phosphate + Pyruvate <=> 1-Deoxy-D-xylulose 5-phosphate. Pyruvate + D-Glyceraldehyde 3-phosphate <=> 1-Deoxy-D-xylulose 5-phosphate + CO2 (R05636, EC 2.2.1.7). Catalysed by 1-deoxy-D-xylulose-5-phosphate synthase: dxs (NJU99_01535).
2. 1-Deoxy-D-xylulose 5-phosphate <=> 2-C-Methyl-D-erythritol 4-phosphate. 2-C-Methyl-D-erythritol 4-phosphate + NADP+ <=> 1-Deoxy-D-xylulose 5-phosphate + NADPH + H+ (R05688, EC 1.1.1.267). Catalysed by 1-deoxy-D-xylulose-5-phosphate reductoisomerase: dxr (NJU99_01305).
3. 2-C-Methyl-D-erythritol 4-phosphate <=> 4-(Cytidine 5'-diphospho)-2-C-methyl-D-erythritol. 2-C-Methyl-D-erythritol 4-phosphate + CTP <=> 4-(Cytidine 5'-diphospho)-2-C-methyl-D-erythritol + Diphosphate (R05633, EC 2.7.7.60). Catalysed by 2-C-methyl-D-erythritol 4-phosphate cytidylyltransferase / 2-C-methyl-D-erythritol 2,4-cyclodiphosphate synthase: NJU99_00950.
4. 4-(Cytidine 5'-diphospho)-2-C-methyl-D-erythritol <=> 2-Phospho-4-(cytidine 5'-diphospho)-2-C-methyl-D-erythritol. 4-(Cytidine 5'-diphospho)-2-C-methyl-D-erythritol + ATP <=> 2-Phospho-4-(cytidine 5'-diphospho)-2-C-methyl-D-erythritol + ADP (R05634, EC 2.7.1.148). Catalysed by 4-diphosphocytidyl-2-C-methyl-D-erythritol kinase: NJU99_01800.
5. 2-Phospho-4-(cytidine 5'-diphospho)-2-C-methyl-D-erythritol <=> 2-C-Methyl-D-erythritol 2,4-cyclodiphosphate. 2-Phospho-4-(cytidine 5'-diphospho)-2-C-methyl-D-erythritol <=> 2-C-Methyl-D-erythritol 2,4-cyclodiphosphate + CMP (R05637, EC 4.6.1.12). Catalysed by 2-C-methyl-D-erythritol 4-phosphate cytidylyltransferase / 2-C-methyl-D-erythritol 2,4-cyclodiphosphate synthase: NJU99_00950.
6. 2-C-Methyl-D-erythritol 2,4-cyclodiphosphate <=> 1-Hydroxy-2-methyl-2-butenyl 4-diphosphate. 2-C-Methyl-D-erythritol 2,4-cyclodiphosphate + 2 Reduced ferredoxin <=> 1-Hydroxy-2-methyl-2-butenyl 4-diphosphate + H2O + 2 Oxidized ferredoxin (R08689, EC 1.17.7.1). Catalysed by (E)-4-hydroxy-3-methylbut-2-enyl-diphosphate synthase: ispG (NJU99_04290). Alternatively: 1-Hydroxy-2-methyl-2-butenyl 4-diphosphate + H2O + Oxidized flavodoxin <=> 2-C-Methyl-D-erythritol 2,4-cyclodiphosphate + Reduced flavodoxin (R10859, EC 1.17.7.3). Catalysed by (E)-4-hydroxy-3-methylbut-2-enyl-diphosphate synthase: ispG.
7. 1-Hydroxy-2-methyl-2-butenyl 4-diphosphate <=> Isopentenyl diphosphate. 1-Hydroxy-2-methyl-2-butenyl 4-diphosphate + 2 Reduced ferredoxin + 2 H+ <=> Isopentenyl diphosphate + 2 Oxidized ferredoxin + H2O (R05884, EC 1.17.7.4). Catalysed by 4-hydroxy-3-methylbut-2-en-1-yl diphosphate reductase: NJU99_01950.
8. Isopentenyl diphosphate <=> Dimethylallyl diphosphate. Reaction R01123. No gene is listed for this step.

## Lysine biosynthesis, DAP aminotransferase pathway, aspartate => lysine (module M00527, partly present)
1. L-Aspartate <=> 4-Phospho-L-aspartate. Reaction R00480 (NJU99_07895, NJU99_09820), as in step 1 of module M00018.
2. 4-Phospho-L-aspartate <=> L-Aspartate 4-semialdehyde. Reaction R02291 (NJU99_10355), as in step 2 of module M00018.
3. L-Aspartate 4-semialdehyde <=> (2S,4S)-4-Hydroxy-2,3,4,5-tetrahydrodipicolinate. L-Aspartate 4-semialdehyde + Pyruvate <=> (2S,4S)-4-Hydroxy-2,3,4,5-tetrahydrodipicolinate + H2O (R10147, EC 4.3.3.7). Catalysed by 4-hydroxy-tetrahydrodipicolinate synthase: dapA (NJU99_10135).
4. (2S,4S)-4-Hydroxy-2,3,4,5-tetrahydrodipicolinate <=> 2,3,4,5-Tetrahydrodipicolinate. 2,3,4,5-Tetrahydrodipicolinate + NAD+ + H2O <=> (2S,4S)-4-Hydroxy-2,3,4,5-tetrahydrodipicolinate + NADH + H+ (R04198, EC 1.17.1.8). Catalysed by 4-hydroxy-tetrahydrodipicolinate reductase: dapB (NJU99_01770). Alternatively: 2,3,4,5-Tetrahydrodipicolinate + NADP+ + H2O <=> (2S,4S)-4-Hydroxy-2,3,4,5-tetrahydrodipicolinate + NADPH + H+ (R04199, EC 1.17.1.8). Catalysed by 4-hydroxy-tetrahydrodipicolinate reductase: dapB.
5. 2,3,4,5-Tetrahydrodipicolinate <=> LL-2,6-Diaminoheptanedioate. Reaction R07613. No gene is listed for this step.
6. LL-2,6-Diaminoheptanedioate <=> meso-2,6-Diaminoheptanedioate (R02735, EC 5.1.1.7). Catalysed by diaminopimelate epimerase: dapF (NJU99_00860).
7. meso-2,6-Diaminoheptanedioate <=> L-Lysine. meso-2,6-Diaminoheptanedioate <=> L-Lysine + CO2 (R00451, EC 4.1.1.20). Catalysed by diaminopimelate decarboxylase: lysA (NJU99_01520).

## Ornithine-ammonia cycle (module M00978, partly present)
1. Ammonia <=> L-Glutamine. ATP + L-Glutamate + Ammonia <=> ADP + Orthophosphate + L-Glutamine (R00253, EC 6.3.1.2). Catalysed by glutamine synthetase: glnA (NJU99_12480).
2. L-Glutamine <=> Carbamoyl phosphate. 2 ATP + L-Glutamine + HCO3- + H2O <=> 2 ADP + Orthophosphate + L-Glutamate + Carbamoyl phosphate (R00575, EC 6.3.5.5). Catalysed by carbamoyl-phosphate synthase large subunit: carB (NJU99_06770); carbamoyl-phosphate synthase small subunit: carA (NJU99_00935).
3. Carbamoyl phosphate <=> L-Citrulline. Carbamoyl phosphate + L-Ornithine <=> Orthophosphate + L-Citrulline (R01398, EC 2.1.3.3). Catalysed by ornithine carbamoyltransferase: argF (NJU99_07705).
4. L-Citrulline <=> N-(L-Arginino)succinate. ATP + L-Citrulline + L-Aspartate <=> AMP + Diphosphate + N-(L-Arginino)succinate (R01954, EC 6.3.4.5). Catalysed by argininosuccinate synthase: NJU99_07625.
5. N-(L-Arginino)succinate <=> L-Arginine. N-(L-Arginino)succinate <=> Fumarate + L-Arginine (R01086, EC 4.3.2.1). Catalysed by argininosuccinate lyase: argH (NJU99_04125).
6. L-Arginine <=> CO2 + Ammonia. Reaction R13308. No gene is listed for this step.

## Glyoxylate cycle (module M00012, partly present)
1. Acetyl-CoA + Oxaloacetate <=> Citrate. Citrate + CoA <=> Acetyl-CoA + H2O + Oxaloacetate (R00351, EC 2.3.3.1, 2.3.3.5). Catalysed by citrate synthase: NJU99_12630; 2-methylcitrate synthase: NJU99_12930.
2. Citrate <=> cis-Aconitate. Citrate <=> cis-Aconitate + H2O (R01325, EC 4.2.1.3). Catalysed by aconitate hydratase 2 / 2-methylisocitrate dehydratase: NJU99_06215; aconitate hydratase A / 2-methylisocitrate dehydratase: acnA (NJU99_09445).
3. cis-Aconitate <=> Isocitrate. Isocitrate <=> cis-Aconitate + H2O (R01900, EC 4.2.1.3). Catalysed by aconitate hydratase 2 / 2-methylisocitrate dehydratase: NJU99_06215; aconitate hydratase A / 2-methylisocitrate dehydratase: acnA.
4. Isocitrate <=> Glyoxylate. Reaction R00479. No gene is listed for this step.
5. Acetyl-CoA + Glyoxylate => (S)-Malate. Reaction R00472 or R00473 then R10612. No gene is listed for this step.
6. (S)-Malate <=> Oxaloacetate. (S)-Malate + NAD+ <=> Oxaloacetate + NADH + H+ (R00342, EC 1.1.1.37). Catalysed by malate dehydrogenase: mdh (NJU99_09135).

## C10-C20 isoprenoid biosynthesis, bacteria (module M00364, partly present)
1. Dimethylallyl diphosphate + Isopentenyl diphosphate <=> Geranyl diphosphate. Dimethylallyl diphosphate + Isopentenyl diphosphate <=> Diphosphate + Geranyl diphosphate (R01658, EC 2.5.1.1). Catalysed by geranylgeranyl diphosphate synthase, type II: NJU99_02970.
2. Geranyl diphosphate + Isopentenyl diphosphate <=> trans,trans-Farnesyl diphosphate. Geranyl diphosphate + Isopentenyl diphosphate <=> Diphosphate + trans,trans-Farnesyl diphosphate (R02003, EC 2.5.1.10). Catalysed by geranylgeranyl diphosphate synthase, type II: NJU99_02970.
3. trans,trans-Farnesyl diphosphate + Isopentenyl diphosphate <=> Geranylgeranyl diphosphate. trans,trans-Farnesyl diphosphate + Isopentenyl diphosphate <=> Diphosphate + Geranylgeranyl diphosphate (R02061, EC 2.5.1.29). Catalysed by geranylgeranyl diphosphate synthase, type II: NJU99_02970.

## Further reactions
- 3-Oxo-OPC8-CoA <=> OPC6-CoA. OPC6-CoA + Acetyl-CoA <=> CoA + 3-Oxo-OPC8-CoA (R07891, EC 2.3.1.16). Catalysed by acetyl-CoA acyltransferase: NJU99_06190.
- 3-Oxo-OPC6-CoA <=> OPC4-CoA. OPC4-CoA + Acetyl-CoA <=> CoA + 3-Oxo-OPC6-CoA (R07895, EC 2.3.1.16). Catalysed by acetyl-CoA acyltransferase: NJU99_06190.
- 3-Oxo-OPC4-CoA <=> (+)-7-Isojasmonic acid CoA. (+)-7-Isojasmonic acid CoA + Acetyl-CoA <=> CoA + 3-Oxo-OPC4-CoA (R07899, EC 2.3.1.16). Catalysed by acetyl-CoA acyltransferase: NJU99_06190.
- Acetyl-CoA <=> Acetoacetyl-CoA. 2 Acetyl-CoA <=> CoA + Acetoacetyl-CoA (R00238, EC 2.3.1.16, 2.3.1.9). Catalysed by acetyl-CoA C-acetyltransferase: NJU99_00355, NJU99_06190.
- trans-Anhydromevalonate 5-phosphate <=> Isopentenyl phosphate. trans-Anhydromevalonate 5-phosphate <=> Isopentenyl phosphate + CO2 (R12895, EC 4.1.1.126). Catalysed by flavin prenyltransferase: NJU99_09390.
- 1,4-Dihydroxy-2-naphthoyl-CoA <=> 1,4-Dihydroxy-2-naphthoate. 1,4-Dihydroxy-2-naphthoyl-CoA + H2O <=> 1,4-Dihydroxy-2-naphthoate + CoA (R07262, EC 3.1.2.28). Catalysed by 1,4-dihydroxy-2-naphthoyl-CoA hydrolase: NJU99_00335.
- 2-Phosphoglycolate <=> Glycolate. 2-Phosphoglycolate + H2O <=> Glycolate + Orthophosphate (R01334, EC 3.1.3.18). Catalysed by phosphoglycolate phosphatase: NJU99_01145, NJU99_08225, NJU99_14705.
- Glycolate + Oxygen <=> Glyoxylate + Hydrogen peroxide (R00475, EC 1.1.3.15). Catalysed by glycolate dehydrogenase FAD-linked subunit: NJU99_11005; glycolate dehydrogenase iron-sulfur subunit: NJU99_07690.
- Glyoxylate + L-Glutamate <=> 2-Oxoglutarate + Glycine. Glycine + 2-Oxoglutarate <=> Glyoxylate + L-Glutamate (R00372, EC 2.6.1.-). Catalysed by 2-aminoadipate transaminase: NJU99_10295.
- Glycine <=> L-Serine. 5,10-Methylenetetrahydrofolate + Glycine + H2O <=> Tetrahydrofolate + L-Serine (R00945, EC 2.1.2.1). Catalysed by glycine hydroxymethyltransferase: NJU99_04275, NJU99_05975.
- Glycine <=> Ammonia. Glycine + Tetrahydrofolate + NAD+ <=> 5,10-Methylenetetrahydrofolate + Ammonia + CO2 + NADH + H+ (R01221, EC 1.4.1.27). Catalysed by dihydrolipoyl dehydrogenase: lpdA (NJU99_11820).
- Demethylmenaquinol <=> Menaquinol. Demethylmenaquinol + S-Adenosyl-L-methionine <=> Menaquinol + S-Adenosyl-L-homocysteine (R09736, EC 2.1.1.163). Catalysed by demethylmenaquinone methyltransferase / 2-methoxy-6-polyprenyl-1,4-benzoquinol methylase: ubiE (NJU99_02925).
- 4-Hydroxybenzoate + all-trans-Polyprenyl diphosphate <=> 4-Hydroxy-3-polyprenylbenzoate. all-trans-Polyprenyl diphosphate + 4-Hydroxybenzoate <=> 4-Hydroxy-3-polyprenylbenzoate + Diphosphate (R05000, EC 2.5.1.39). Catalysed by 4-hydroxybenzoate polyprenyltransferase: NJU99_00695.
- 4-Hydroxy-3-polyprenylbenzoate <=> 2-Polyprenylphenol. 2-Polyprenylphenol + CO2 <=> 4-Hydroxy-3-polyprenylbenzoate (R04985, EC 4.1.1.98). Catalysed by 4-hydroxy-3-polyprenylbenzoate decarboxylase: NJU99_12595; flavin prenyltransferase: NJU99_09390.
- 2-Methoxy-6-all-trans-polyprenyl-1,4-benzoquinol <=> 5-Methoxy-2-methyl-3-(all-trans-polyprenyl)benzene-1,4-diol. S-Adenosyl-L-methionine + 2-Methoxy-6-all-trans-polyprenyl-1,4-benzoquinol <=> S-Adenosyl-L-homocysteine + 5-Methoxy-2-methyl-3-(all-trans-polyprenyl)benzene-1,4-diol (R09737, EC 2.1.1.201). Catalysed by demethylmenaquinone methyltransferase / 2-methoxy-6-polyprenyl-1,4-benzoquinol methylase: ubiE.
- D-Mannose 6-phosphate <=> D-Mannose 1-phosphate (R01818, EC 5.4.2.8). Catalysed by phosphomannomutase / phosphoglucomutase: NJU99_00175, NJU99_04325.
- D-Mannose 1-phosphate <=> GDP-mannose. GTP + D-Mannose 1-phosphate <=> Diphosphate + GDP-mannose (R00885, EC 2.7.7.13). Catalysed by mannose-1-phosphate guanylyltransferase: NJU99_14215.
- Uroporphyrinogen III <=> Precorrin 2. 2 S-Adenosyl-L-methionine + Uroporphyrinogen III <=> 2 S-Adenosyl-L-homocysteine + Precorrin 2 (R03194, EC 2.1.1.107). Catalysed by uroporphyrin-III C-methyltransferase: cobA (NJU99_02385), cobA (NJU99_03915).
- Anthraniloyl-CoA <=> 2-Methylquinolin-4-ol. Anthraniloyl-CoA + 2 Malonyl-CoA <=> 2-Methylquinolin-4-ol + 3 CO2 + 3 CoA (R12049, EC 2.3.1.-). Catalysed by acyl carrier protein: acpP (NJU99_01985).
- Indoleglycerol phosphate <=> Indole. Indoleglycerol phosphate <=> Indole + D-Glyceraldehyde 3-phosphate (R02340, EC 4.2.1.20). Catalysed by tryptophan synthase alpha chain: trpA; tryptophan synthase beta chain: trpB.
- L-Methionine <=> S-Adenosyl-L-methionine. Orthophosphate + Diphosphate + S-Adenosyl-L-methionine <=> ATP + L-Methionine + H2O (R00177, EC 2.5.1.6). Catalysed by S-adenosylmethionine synthetase: metK (NJU99_03020).
- dTDP-glucose <=> dTDP-4-oxo-6-deoxy-D-glucose. dTDP-glucose <=> dTDP-4-oxo-6-deoxy-D-glucose + H2O (R06513, EC 4.2.1.46). Catalysed by dTDP-glucose 4,6-dehydratase: NJU99_14175.
- Chorismate <=> Prephenate (R01715, EC 5.4.99.5). Catalysed by chorismate mutase / prephenate dehydratase: pheA (NJU99_01525).
- Prephenate <=> Phenylpyruvate. Prephenate <=> Phenylpyruvate + H2O + CO2 (R01373, EC 4.2.1.51). Catalysed by prephenate dehydratase: NJU99_01565; chorismate mutase / prephenate dehydratase: pheA.
- Phenylpyruvate <=> L-Phenylalanine. L-Phenylalanine + 2-Oxoglutarate <=> Phenylpyruvate + L-Glutamate (R00694, EC 2.6.1.1, 2.6.1.9). Catalysed by aspartate aminotransferase: NJU99_09765; histidinol-phosphate aminotransferase: hisC.
- L-Arogenate <=> L-Phenylalanine. L-Arogenate <=> L-Phenylalanine + H2O + CO2 (R00691, EC 4.2.1.51). Catalysed by prephenate dehydratase: NJU99_01565; chorismate mutase / prephenate dehydratase: pheA.
- trans,trans-Farnesyl diphosphate <=> di-trans,poly-cis-Undecaprenyl diphosphate. trans,trans-Farnesyl diphosphate + 8 Isopentenyl diphosphate <=> di-trans,poly-cis-Undecaprenyl diphosphate + 8 Diphosphate (R06447, EC 2.5.1.31). Catalysed by undecaprenyl diphosphate synthase: NJU99_14025.
- trans,trans-Farnesyl diphosphate <=> all-trans-Octaprenyl diphosphate. trans,trans-Farnesyl diphosphate + 5 Isopentenyl diphosphate <=> all-trans-Octaprenyl diphosphate + 5 Diphosphate (R09248, EC 2.5.1.90). Catalysed by octaprenyl-diphosphate synthase: NJU99_02655.
- Acyl-carrier protein + Malonyl-CoA <=> Malonyl-[acyl-carrier protein]. Malonyl-CoA + Acyl-carrier protein <=> CoA + Malonyl-[acyl-carrier protein] (R01626, EC 2.3.1.39). Catalysed by [acyl-carrier-protein] S-malonyltransferase: fabD (NJU99_11170).
